Path2Models BMID000000140547: Reactions with no subsystem (part 4 of 4)
Organism: Prosthecochloris aestuarii (strain DSM 271 / SK 413)
572 reactions and 367 genes.

reaction | equation | compartment | EC | gene rule | PMID
MNXR22392_i | H(+) + H2O + L-dehydroascorbate <=> dehydroascorbate (bicyclic form) | intracellular | - | - | -
MNXR22391_i | H(+) + 2,3-diketogulonate <=> dehydroascorbate (bicyclic form) | intracellular | - | - | -
MNXR22393_i | 3 H(+) + L-threonate + oxalate(2-) <=> hydrogen peroxide + dehydroascorbate (bicyclic form) | intracellular | - | - | -
MNXR22397_i | 3 H(+) + cyclic-2,3-O-oxalyl-L-threonate <=> dehydroascorbate (bicyclic form) | intracellular | - | - | -
MNXR22800_i | 2 a biotinylated [BCCP monomer] <=> a biotinylated [BCCP dimer] | intracellular | - | - | -
MNXR61613_i | pyruvate + 3'-phospho-L-histidine <=> a [protein]-L-histidine + phosphoenolpyruvate | intracellular | 2.7.3.9 | MetaCyc_GHUT_352_MONOMER | -
MNXR19579_i | H(+) + a protein N-phospho-L-histidine + ADP <=> ATP + a [protein]-L-histidine | intracellular | 2.7.13.3 | MetaCyc_GHUT_1684_MONOMER or MetaCyc_GHUT_266_MONOMER or MetaCyc_GHUT_794_MONOMER or MetaCyc_GHUT_1250_MONOMER | -
MNXR23192_i | H(+) + HSO(3)(-) <=> HSO(3)(-) | intracellular | - | - | -
MNXR20180_i | crotonoyl-CoA(4-) + a reduced electron-transfer flavoprotein <=> an oxidized electron-transfer flavoprotein + butanoyl-CoA | intracellular | 1.3.8.1 | - | -
MNXR24306_i | a polycistronic tRNA precursor <=> a polycistronic tRNA precursor + a tRNA precursor with a 5' extension and a long 3' trailer | intracellular | 3.1.26.12 | - | -
ATP:nucleoside-diphosphate phosphotransferase | H(+) + ATP + ribonucleoside diphosphate <=> ribonucleoside triphosphate + ADP | intracellular | 2.7.4.6 | MetaCyc_GHUT_2057_MONOMER | -
MNXR21002_i | H(+) + methanol + indole-3-acetate <=> methyl indole-3-acetate + H2O | intracellular | 3.1.1.1 | MetaCyc_GHUT_221_MONOMER or MetaCyc_GHUT_1941_MONOMER | -
MNXR62209_i | H2O + methyl (-)-jasmonate <=> H(+) + methanol + jasmonate | intracellular | 3.1.1.1 | MetaCyc_GHUT_221_MONOMER or MetaCyc_GHUT_1941_MONOMER | -
MNXR24752_i | H(+) + methanol + salicylate <=> methyl salicylate + H2O | intracellular | 3.1.1.1 | MetaCyc_GHUT_221_MONOMER or MetaCyc_GHUT_1941_MONOMER | -
citrate hydroxymutase | isocitrate(3-) <=> citrate | intracellular | 4.2.1.3 | Paes_0695 or Paes_2215 | -
3-isopropylmalate dehydratase | (2S)-2-isopropylmalate(2-) <=> (2R,3S)-3-isopropylmalate(2-) | intracellular | 4.2.1.33 | Paes_0738 or Paes_0737 or MetaCyc_GHUT_761_MONOMER or MetaCyc_GHUT_762_MONOMER | -
MNXR14470_i | H2O + nigerose <=> 2 alpha-D-glucose | intracellular | 3.2.1.-, 3.2.1.20, 3.2.1.3 | MetaCyc_GHUT_176_MONOMER | -
MNXR36795_i | phosphate + α-kojibiose <=> beta-D-glucose 1-phosphate(2-) + alpha-D-glucose | intracellular | 2.4.1.230 | MetaCyc_GHUT_954_MONOMER | -
MNXR37313_i | beta-D-glucose 1-phosphate(2-) <=> alpha-D-glucose 1-phosphate(2-) | intracellular | - | - | -
alpha,alpha-trehalose:phosphate alpha-D-glucosyltransferase | alpha,alpha-trehalose + phosphate <=> alpha-D-glucose 1-phosphate(2-) + alpha-D-glucose | intracellular | 2.4.1.231 | MetaCyc_GHUT_219_MONOMER | -
MNXR61734_i | H2O + alpha-D-glucose <=> alpha-maltohexaose + alpha-D-glucose | intracellular | 3.2.1.1, 3.2.1.98 | MetaCyc_GHUT_105_MONOMER or MetaCyc_GHUT_218_MONOMER or MetaCyc_GHUT_1392_MONOMER or MetaCyc_GHUT_1729_MONOMER or MetaCyc_GHUT_1824_MONOMER | -
MNXR61869_i | H2O + alpha-D-glucose <=> alpha-maltopentaose + alpha-D-glucose | intracellular | 3.2.1.1 | MetaCyc_GHUT_105_MONOMER or MetaCyc_GHUT_218_MONOMER or MetaCyc_GHUT_1392_MONOMER or MetaCyc_GHUT_1729_MONOMER or MetaCyc_GHUT_1824_MONOMER | -
MNXR39720_i | H2O + alpha-maltotriose <=> beta-maltose + alpha-D-glucose | intracellular | 3.2.1.20 | - | -
MNXR61672_i | starch + H2O <=> glucose + beta-maltose | intracellular | 3.2.1.1 | MetaCyc_GHUT_105_MONOMER or MetaCyc_GHUT_218_MONOMER or MetaCyc_GHUT_1392_MONOMER or MetaCyc_GHUT_1729_MONOMER or MetaCyc_GHUT_1824_MONOMER | -
MNXR62565_i | starch + H2O <=> D-glucopyranose + linear maltodextrin + beta-maltose | intracellular | 3.2.1.- | MetaCyc_GHUT_105_MONOMER or MetaCyc_GHUT_218_MONOMER or MetaCyc_GHUT_1392_MONOMER or MetaCyc_GHUT_1729_MONOMER or MetaCyc_GHUT_1824_MONOMER | -
MNXR61690_i | alpha,alpha-trehalose + linear maltodextrin <=> a maltooligosyl-trehalose | intracellular | 3.2.1.141 | MetaCyc_GHUT_105_MONOMER or MetaCyc_GHUT_218_MONOMER or MetaCyc_GHUT_1392_MONOMER or MetaCyc_GHUT_1729_MONOMER or MetaCyc_GHUT_1824_MONOMER | -
MNXR61837_i | linear maltodextrin <=> a maltooligosyl-trehalose | intracellular | 5.4.99.15 | - | -
MNXR63227_i | H2O + glycogen <=> linear maltodextrin | intracellular | 3.2.1.68 | - | -
1,4-alpha-D-Glucan:orthophosphate alpha-D-glucosyltransferase | linear maltodextrin + phosphate <=> linear maltodextrin + alpha-D-glucose 1-phosphate(2-) | intracellular | 2.4.1.1 | MetaCyc_GHUT_536_MONOMER or MetaCyc_GHUT_571_MONOMER | -
MNXR61973_i | limit dextrin + alpha-D-glucose 1-phosphate(2-) <=> glycogen + phosphate | intracellular | 2.4.1.1 | MetaCyc_GHUT_536_MONOMER or MetaCyc_GHUT_571_MONOMER | -
MNXR37145_i | alpha-maltotetraose + alpha-D-glucose 1-phosphate(2-) <=> glycogen + phosphate | intracellular | 2.4.1.1 | MetaCyc_GHUT_536_MONOMER or MetaCyc_GHUT_571_MONOMER | -
MNXR37629_i | a long-linear glucan + phosphate <=> a long-linear glucan + alpha-D-glucose 1-phosphate(2-) | intracellular | 2.4.1.1 | MetaCyc_GHUT_536_MONOMER or MetaCyc_GHUT_571_MONOMER | -
MNXR22480_i | H2O + a long-linear glucan <=> a short glucan | intracellular | 3.2.1.1 | MetaCyc_GHUT_105_MONOMER or MetaCyc_GHUT_218_MONOMER or MetaCyc_GHUT_1392_MONOMER or MetaCyc_GHUT_1729_MONOMER or MetaCyc_GHUT_1824_MONOMER | -
MNXR37560_i | a linear malto-oligosaccharide + phosphate <=> a linear malto-oligosaccharide + alpha-D-glucose 1-phosphate(2-) | intracellular | 2.4.1.1 | MetaCyc_GHUT_536_MONOMER or MetaCyc_GHUT_571_MONOMER | -
MNXR37839_i | alpha-D-glucose 1-phosphate(2-) <=> a debranched limit dextrin + phosphate | intracellular | 2.4.1.1 | MetaCyc_GHUT_536_MONOMER or MetaCyc_GHUT_571_MONOMER | -
MNXR19762_i | beta-D-glucose + a debranched limit dextrin <=> a limit dextrin with short branches + H2O | intracellular | 3.2.1.33 | - | -
MNXR63669_i | limit dextrin <=> a limit dextrin with short branches | intracellular | 2.4.1.25 | - | -
MNXR63884_i | H2O + limit dextrin <=> alpha-maltotetraose + a debranched limit dextrin | intracellular | 3.2.1.33 | - | -
MNXR39730_i | beta-D-glucose + alpha-maltotetraose <=> alpha-maltotriose + beta-maltose | intracellular | 2.4.1.25 | - | -
MNXR36980_i | alpha,alpha-trehalose <=> beta-maltose | intracellular | 5.4.99.16 | MetaCyc_GHUT_219_MONOMER | -
MNXR39737_i | alpha-maltotriose + alpha-D-glucose 1-phosphate(2-) <=> alpha-maltotetraose + phosphate | intracellular | 2.4.1.1 | MetaCyc_GHUT_536_MONOMER or MetaCyc_GHUT_571_MONOMER | -
MNXR63885_i | phosphate + alpha-D-glucose <=> alpha-D-glucose 1-phosphate(2-) + alpha-D-glucose | intracellular | 2.4.1.1 | MetaCyc_GHUT_536_MONOMER or MetaCyc_GHUT_571_MONOMER | -
MNXR61972_i | ADP + alpha-D-glucose <=> ADP-D-glucose + alpha-D-glucose | intracellular | 2.4.1.21 | MetaCyc_GHUT_2068_MONOMER | -
MNXR63785_i | H(+) + UDP + alpha,alpha-trehalose <=> D-glucopyranose + UDP-D-glucose(2-) | intracellular | - | MetaCyc_GHUT_219_MONOMER | -
MNXR49662_i | cellodextrin <=> cellulose + H2O | intracellular | 3.2.1.4 | MetaCyc_GHUT_176_MONOMER | -
MNXR19655_i | DNA combined with exogenous DNA to form a recombinational junction <=> resolution of recombinational junction formation of two intact strands | intracellular | 3.1.22.4 | MetaCyc_GHUT_2211_MONOMER or MetaCyc_GHUT_514_MONOMER | -
MNXR24138_i | a DNA containing a apyrimidinic site <=> a damaged DNA pyrimidine | intracellular | 4.2.99.18 | MetaCyc_GHUT_164_MONOMER or MetaCyc_GHUT_474_MONOMER | -
MNXR20028_i | a 3'-terminal unsaturated sugar + a 5'-phosphopolynucleotide <=> a DNA containing abasic site | intracellular | 4.2.99.18 | MetaCyc_GHUT_164_MONOMER or MetaCyc_GHUT_474_MONOMER | -
RXN-14026 | CMP + H2O <=> cytidine + phosphate | intracellular | - | - | -
MNXR63871_i | ADP + single-stranded DNA + phosphate <=> a supercoiled duplex DNA + ATP | intracellular | - | MetaCyc_GHUT_61_MONOMER or MetaCyc_GHUT_353_MONOMER or MetaCyc_GHUT_1197_MONOMER or MetaCyc_GHUT_1727_MONOMER or MetaCyc_GHUT_1907_MONOMER or MetaCyc_GHUT_2363_MONOMER | -
MNXR62242_i | H2O + 1D-myo-inositol hexakisphosphate <=> phosphate + D-myo-inositol (1,2,3,4,5)-pentakisphosphate | intracellular | 3.1.3.62 | MetaCyc_GHUT_102_MONOMER | -
MNXR24206_i | an insertion sequence element IS30 <=> an insertion sequence IS30 with integrated transposon | intracellular | 2.7.7.- | MetaCyc_GHUT_65_MONOMER or MetaCyc_GHUT_66_MONOMER or MetaCyc_GHUT_74_MONOMER or MetaCyc_GHUT_75_MONOMER | -
MNXR19561_i | H(+) + ADP + a protein-L-tyrosine phosphate <=> ATP + a [protein]-L-tyrosine | intracellular | 2.7.10.1, 2.7.10.2 | MetaCyc_GHUT_1821_MONOMER | -
MNXR20666_i | H2O + a protein-L-tyrosine phosphate <=> a [protein]-L-tyrosine + phosphate | intracellular | 3.1.3.48 | MetaCyc_GHUT_1155_MONOMER or MetaCyc_GHUT_1431_MONOMER or MetaCyc_GHUT_1900_MONOMER | -
D-arabinose-5-phosphate aldose-ketose-isomerase | D-arabinose 5-phosphate <=> D-ribulose 5-phosphate(2-) | intracellular | 5.3.1.13 | MetaCyc_GHUT_421_MONOMER | -
MNXR19648_i | an AP(apurinic or apyrimidinic) site created by glycosylic bond cleavage <=> AP site removed from DNA | intracellular | 3.1.21.2 | MetaCyc_GHUT_1749_MONOMER | -
L-Leucyl-tRNA:protein leucyltransferase | Leu-tRNA(Leu) + protein polypeptide chain <=> L-leucyl-protein + polynucleotide | intracellular | 2.3.2.6 | MetaCyc_GHUT_1725_MONOMER | -
MNXR61873_i | H2O + N-substituted aminoacyl-tRNA <=> an N-substituted amino acid + polynucleotide | intracellular | 3.1.1.29 | MetaCyc_GHUT_1417_MONOMER | -
MNXR11325_i | H(+) + GMP(3-) + adenosylcobalamin 5'-phosphate <=> adenosylcobinamide-GDP + alpha-ribazole 5'-phosphate(2-) | intracellular | 2.7.8.26 | MetaCyc_GHUT_1288_MONOMER | -
MNXR21182_i | 4 H2O + 2 a peptidoglycan dimer (mycobacteria) <=> H(+) + a peptidoglycan with D,D cross-links (mycobacteria) + 4 D-alanine zwitterion + ω, mono-trans,octa-cis-decaprenyl diphosphate | intracellular | - | MetaCyc_GHUT_329_MONOMER | -
MNXR21372_i | H(+) + ω, mono-trans,octa-cis-decaprenyl diphosphate + a peptidoglycan dimer (mycobacteria) <=> 2 N-acetylglucosamine--N-acetylmuramyl-(pentapeptide) pyrophosphoryl-decaprenol | intracellular | 2.4.1.- | MetaCyc_GHUT_329_MONOMER | -
MNXR62270_i | H(+) + N-acetylglucosamine--N-acetylmuramyl-(pentapeptide) pyrophosphoryl-decaprenol + UDP <=> N-acetylmuramoyl-pentapeptide-diphospho-decaprenol + UDP-N-acetyl-alpha-D-glucosamine(2-) | intracellular | 2.4.1.227 | MetaCyc_GHUT_2313_MONOMER | -
MNXR62269_i | UDP-N-acetylmuramoyl-L-alanyl-D-glutamyl-6-carboxy-L-lysyl-D-alanyl-D-alanine + trans,octacis-decaprenyl phosphate <=> N-acetylmuramoyl-pentapeptide-diphospho-decaprenol + UMP(2-) | intracellular | 2.7.8.- | MetaCyc_GHUT_2316_MONOMER | -
RXN-14025 | UMP(2-) + H2O <=> uridine + phosphate | intracellular | - | - | -
MNXR37391_i | ditrans,octacis-undecaprenyl phosphate + UDP-N-acetylmuramoyl-L-alanyl-γ-D-glutamyl-L-lysyl-D-alanine <=> N-acetylmuramoyl-L-alanyl-γ-D-glutamyl-L-lysyl- D-alanyl-diphosphoundecaprenol + UMP(2-) | intracellular | 2.7.8.13 | MetaCyc_GHUT_2316_MONOMER | -
MNXR62354_i | H(+) + N-acetylmuramoyl-L-alanyl-D-glutamyl-L-lysyl-D-alanine-diphosphoundecaprenyl-N-acetylglucosamine + UDP <=> N-acetylmuramoyl-L-alanyl-γ-D-glutamyl-L-lysyl- D-alanyl-diphosphoundecaprenol + UDP-N-acetyl-alpha-D-glucosamine(2-) | intracellular | 2.4.1.227 | MetaCyc_GHUT_2313_MONOMER | -
MNXR36198_i | UDP-N-acetylmuramoyl-L-alanyl-gamma-D-glutamyl-L-lysyl-D-alanyl-D-alanine(3-) + ditrans,octacis-undecaprenyl phosphate <=> undecaprenyldiphosphonato-N-acetylmuramoyl-L-alanyl-D-gamma-glutamyl-L-lysyl-D-alanyl-D-alanine + UMP(2-) | intracellular | 2.7.8.13 | MetaCyc_GHUT_2316_MONOMER | -
MNXR21181_i | 4 H2O + 2 a peptidoglycan dimer (mycobacteria) <=> H(+) + a peptidoglycan with L,D cross-links (mycobacteria) + 4 D-alanine zwitterion + ω, mono-trans,octa-cis-decaprenyl diphosphate | intracellular | - | - | -
MNXR19855_i | D-alanine zwitterion + N-Acetyl-D-glucosaminyl-N-acetylmuramoyl-L-Ala-D-glutamyl-6-carboxy-L-lysine <=> N-Acetyl-D-glucosaminyl-N-acetylmuramoyl-L-Ala-D-glutamyl-6-carboxy-L-lysyl-D-alanine + H2O | intracellular | 3.4.17.13 | MetaCyc_GHUT_48_MONOMER | -
MNXR26737_i | H2O + L-alanyl-gamma-D-glutamyl-meso-diaminopimelate-D-alanine <=> L-alanyl-gamma-D-glutamyl-meso-diaminopimelate + D-alanine zwitterion | intracellular | 3.4.17.13 | MetaCyc_GHUT_48_MONOMER | -
MNXR62278_i | H(+) + a peptidoglycan with D,D cross-link (S. aureus) + 4 D-alanine zwitterion + Undecaprenyl diphosphate <=> 2 a peptidoglycan dimer (S. aureus) + 3 H2O | intracellular | 3.4.16.4 | MetaCyc_GHUT_2058_MONOMER | -
MNXR62347_i | H(+) + a peptidoglycan dimer (S. aureus) + Undecaprenyl diphosphate <=> 2 undecaprenyldiphospho-N-acetyl-(N-acetylglucosaminyl)muramoyl-L-alanyl-D-isoglutaminyl-(glycyl)5-L-lysyl-D-alanyl-D-alanine | intracellular | 2.4.1.129 | MetaCyc_GHUT_329_MONOMER or MetaCyc_GHUT_733_MONOMER or MetaCyc_GHUT_2319_MONOMER | -
MNXR19851_i | D-alanine zwitterion + a N-acetylglucosamine--N-acetylmuramyl-(tetrapeptide) pyrophosphoryl-undecaprenol <=> a lipid II + H2O | intracellular | 3.4.16.4 | MetaCyc_GHUT_2058_MONOMER | -
MNXR62358_i | H(+) + a peptidoglycan with D,D cross-link (E. faecium) + 4 D-alanine zwitterion + Undecaprenyl diphosphate <=> 2 a peptidoglycan dimer (E. faeciums) + 3 H2O | intracellular | 3.4.16.4 | MetaCyc_GHUT_2058_MONOMER | -
MNXR62357_i | H(+) + a peptidoglycan dimer (E. faeciums) + Undecaprenyl diphosphate <=> 2 N-acetylmuramoyl-L-alanyl-D-isoglutaminyl-N-(β-D-asparaginyl)-L-lysyl-D-alanyl-D-alanine-diphosphoundecaprenyl-N-acetylglucosamine | intracellular | 2.4.1.129 | MetaCyc_GHUT_329_MONOMER or MetaCyc_GHUT_733_MONOMER or MetaCyc_GHUT_2319_MONOMER | -
MNXR62348_i | a peptidoglycan dimer (meso-diaminopimelate containing) + 2 H2O <=> a peptidoglycan with D,D cross-links (meso-diaminopimelate containing) + 2 D-alanine zwitterion + Undecaprenyl diphosphate | intracellular | 3.4.16.4 | MetaCyc_GHUT_2058_MONOMER | -
MNXR61525_i | undecaprenyldiphosphonato-N-acetyl-(N-acetylglucosaminyl)muramoyl-L-alanyl-gamma-D-glutamyl-L-lysyl-D-alanyl-D-alanine + peptidoglycan <=> peptidoglycan + Undecaprenyl diphosphate | intracellular | 2.4.1.129 | MetaCyc_GHUT_329_MONOMER or MetaCyc_GHUT_733_MONOMER or MetaCyc_GHUT_2319_MONOMER | -
MNXR61699_i | H2O + peptidoglycan <=> N-acetyl-D-glucosamine + a peptidoglycan with cleaved N-acetyl-glucosamine | intracellular | 3.2.1.17 | MetaCyc_GHUT_1481_MONOMER | -
MNXR62645_i | H2O + beta-D-GlcpNAc-(1->4)-beta-D-GlcpNAc-(1->4)-beta-D-GlcpNAc <=> N-acetyl-D-glucosamine + N,N'-diacetylchitobiose | intracellular | 3.2.1.52 | MetaCyc_GHUT_2221_MONOMER | -
MNXR62355_i | H(+) + a peptidoglycan dimer (tetrapeptide) + Undecaprenyl diphosphate <=> 2 N-acetylmuramoyl-L-alanyl-D-isoglutaminyl-N-(β-D-asparaginyl)-L-lysyl-D-alanine-diphosphoundecaprenyl-N-acetylglucosamine | intracellular | 2.4.1.129 | MetaCyc_GHUT_329_MONOMER or MetaCyc_GHUT_733_MONOMER or MetaCyc_GHUT_2319_MONOMER | -
MNXR63920_i | H(+) + a peptidoglycan dimer (meso-diaminopimelate containing) + Undecaprenyl diphosphate <=> 2 N-acetylmuramoyl-L-alanyl-D-glutamyl-meso-2,6-diaminopimelyl-D-alanyl-D-alanine-diphosphoundecaprenyl-N-acetylglucosamine | intracellular | 2.4.1.129 | MetaCyc_GHUT_278_MONOMER or MetaCyc_GHUT_329_MONOMER or MetaCyc_GHUT_733_MONOMER or MetaCyc_GHUT_2319_MONOMER | -
MNXR56429_i | H(+) + serine zwitterion + phosphate <=> H(+) + O-phosphonatooxyserine(2-) + H2O | intracellular | 3.1.3.3 | MetaCyc_GHUT_327_MONOMER | -
MNXR20037_i | a cis-Δ3-decenoyl-[acp] <=> a trans-Δ2-decenoyl-[acp] | intracellular | 5.3.3.14 | - | -
MNXR2316_i | (6R)-5,10-methenyltetrahydrofolate + ADP + phosphate <=> (6S)-5-formyltetrahydrofolate(2-) + ATP | intracellular | 6.3.3.2 | MetaCyc_GHUT_1076_MONOMER | -
MNXR37344_i | H2O + myo-inositol monophosphate <=> myo-inositol + phosphate | intracellular | 3.1.3.25 | MetaCyc_GHUT_517_MONOMER or MetaCyc_GHUT_1587_MONOMER | -
MNXR58022_i | H2O + 1D-myo-inositol 6-phosphate(2-) <=> myo-inositol + phosphate | intracellular | 3.1.3.25 | - | -
MNXR62244_i | myo-inositol + phosphate <=> 1D-myo-inositol (5)-monophosphate + H2O | intracellular | 3.1.3.25 | - | -
MNXR63326_i | H2O + 1D-myo-inositol (2) monophosphate <=> myo-inositol + phosphate | intracellular | - | - | -
MNXR49336_i | peptidylproline (ω = 180) <=> peptidylproline (ω = 0) | intracellular | 5.2.1.8 | MetaCyc_GHUT_351_MONOMER or MetaCyc_GHUT_1703_MONOMER or MetaCyc_GHUT_1979_MONOMER or MetaCyc_GHUT_2160_MONOMER | -
MNXR9339_i | H2O + adenosylcobalamin 5'-phosphate <=> adenosylcobalamin + phosphate | intracellular | 3.1.3.73 | - | -
MNXR61477_i | H2O + an (S)-2-haloacid <=> (R)-2-hydroxyacid + halide | intracellular | 3.8.1.10, 3.8.1.2 | MetaCyc_GHUT_2074_MONOMER | -
MNXR62226_i | glycolaldehyde + 2-amino-6-(hydroxymethyl)-7,8-dihydropteridin-4-ol <=> 7,8-dihydromonapterin | intracellular | 4.1.2.25 | MetaCyc_GHUT_2004_MONOMER | -
beta-Lactamhydrolase | beta-lactam + H2O <=> a substituted β-amino acid | intracellular | 3.5.2.6 | MetaCyc_GHUT_1742_MONOMER or MetaCyc_GHUT_1476_MONOMER | -
MNXR62032_i | (S)-methylmalonyl-CoA <=> (R)-methylmalonyl-CoA | intracellular | 5.1.99.1 | MetaCyc_GHUT_910_MONOMER | -
MNXR62606_i | H2O + Asn-tRNA(Asn) <=> 2 H(+) + L-asparagine zwitterion + tRNA(Asn) | intracellular | 3.1.1.29 | MetaCyc_GHUT_1417_MONOMER | -
MNXR48354_i | a tRNA pseudouridine38-40 <=> a tRNA uridine38-40 | intracellular | 5.4.99.12 | MetaCyc_GHUT_384_MONOMER or MetaCyc_GHUT_1391_MONOMER | -
MNXR24228_i | GlcNAc-1,6-anhMurNAc-L-Ala-γ-D-Glu-DAP-D-Ala + H2O <=> N-acetyl-β-D-glucosamine(anhydrous)-N-acetylmuramate + L-alanyl-gamma-D-glutamyl-meso-diaminopimelate-D-alanine | intracellular | 3.5.1.28 | MetaCyc_GHUT_2260_MONOMER | -
MNXR63890_i | N-acetyl-beta-D-glucosamine + 1,6-anhydro-N-acetyl-beta-muramate <=> N-acetyl-β-D-glucosamine(anhydrous)-N-acetylmuramate + H2O | intracellular | 3.2.1.52 | MetaCyc_GHUT_2221_MONOMER | -
MNXR22021_i | H2O + salicyl-6-hydroxy-2-cyclohexene-on-oyl <=> H(+) + salicyl alcohol + 6-hydroxy-2-cyclohexen-one-carboxylate | intracellular | 3.1.1.1 | MetaCyc_GHUT_221_MONOMER or MetaCyc_GHUT_1941_MONOMER | -
MNXR22022_i | H2O + benzyl-6-hydroxy-2-cyclohexene-on-oyl <=> H(+) + benzyl alcohol + 6-hydroxy-2-cyclohexen-one-carboxylate | intracellular | 3.1.1.1 | MetaCyc_GHUT_221_MONOMER or MetaCyc_GHUT_1941_MONOMER | -
MNXR22237_i | H2O + an all-trans-retinyl ester <=> oleate + all-trans-retinol | intracellular | 3.1.1.1 | MetaCyc_GHUT_221_MONOMER or MetaCyc_GHUT_1941_MONOMER | -
MNXR61929_i | cyclobutadipyrimidine <=> DNA-Adjacent-Pyrimidines | intracellular | 4.1.99.3 | MetaCyc_GHUT_1252_MONOMER | -
MNXR63160_i | H2O + 4-hydroxy-2-nonenal-[Cys-Gly] conjugate <=> glycine + 4-hydroxy-2-nonenal-[L-Cys] conjugate | intracellular | 3.4.11.2 | MetaCyc_GHUT_671_MONOMER | -
MNXR36124_i | S-alkyl-L-cysteine + glycine <=> a [Cys-Gly]-S-conjugate + H2O | intracellular | 3.4.11.2 | MetaCyc_GHUT_671_MONOMER | -
MNXR61838_i | ATP + double-stranded DNA <=> a negatively supercoiled DNA + ADP + phosphate | intracellular | 5.99.1.3 | MetaCyc_GHUT_15_MONOMER or MetaCyc_GHUT_139_MONOMER | -
MNXR20040_i | a negatively supercoiled DNA <=> a relaxed DNA | intracellular | 5.99.1.2 | MetaCyc_GHUT_2261_MONOMER | -
MNXR62415_i | H2O + an N-acetyl-D-galactosalaminyl-[glycoprotein] <=> Polysaccharide + N-acetyl-beta-D-galactosamine | intracellular | 3.2.1.52 | MetaCyc_GHUT_2221_MONOMER | -
RXN-14006 | S-methyl-5-thio-D-ribulose 1-phosphate(2-) <=> 1-methylthio-xylulose 5-phosphate: C6H11O7PS | intracellular | - | - | -
MNXR37688_i | ADP + phosphate + 4-(2'-carboxyphenyl)-4-oxobutyryl-CoA <=> CoA + 2-succinatobenzoate + ATP | intracellular | 6.2.1.26 | MetaCyc_GHUT_1930_MONOMER | -
MNXR61712_i | an N-acetyl-β-D-hexosaminide + H2O <=> an N-acetyl-β-D-hexosamine + A | intracellular | 3.2.1.52 | MetaCyc_GHUT_2221_MONOMER | -
MNXR63873_i | single-stranded DNA <=> a short RNA Segment | intracellular | 2.7.7.- | MetaCyc_GHUT_603_MONOMER | -
ATP:protein phosphotransferase | ATP + protein polypeptide chain <=> a phosphoprotein + ADP | intracellular | 2.7.1.13, 2.7.11.1, 2.7.11.10, 2.7.11.11, 2.7.11.12, 2.7.11.13, 2.7.11.17, 2.7.11.21, 2.7.11.22, 2.7.11.24, 2.7.11.25, 2.7.11.30, 2.7.11.8, 2.7.11.9, 2.7.12.1, 2.7.12.2 | MetaCyc_GHUT_536_MONOMER | -
MNXR22478_i | starch + H2O <=> a large-branched glucan | intracellular | 3.2.1.1 | MetaCyc_GHUT_105_MONOMER or MetaCyc_GHUT_218_MONOMER or MetaCyc_GHUT_1392_MONOMER or MetaCyc_GHUT_1729_MONOMER or MetaCyc_GHUT_1824_MONOMER | -
Adenosine 3',5'-bisphosphate 3'-phosphohydrolase | H2O + adenosine 3',5'-bisphosphate <=> AMP + phosphate | intracellular | 3.1.3.7 | MetaCyc_GHUT_1796_MONOMER | -
D-glycero-beta-D-manno-heptose-7-phosphate aldose-ketose-isomerase | sedoheptulose 7-phosphate(2-) <=> D-glycero-D-manno-heptose 7-phosphate | intracellular | 5.3.1.28 | MetaCyc_GHUT_264_MONOMER or MetaCyc_GHUT_1791_MONOMER | -
MNXR20792_i | (S)-4,5-dihydroxypentane-2,3-dione <=> (2S,4S)-2-methyl-2,4-dihydroxydihydrofuran-3-one | intracellular | - | - | -
MNXR20794_i | H2O + (2S,4S)-2-methyl-2,4-dihydroxydihydrofuran-3-one <=> (2S,4S)-2-methyl-2,3,3,4-tetrahydroxytetrahydrofuran | intracellular | - | - | -
MNXR22557_i | pyruvate + hydroxylamine <=> H2O + pyruvate oxime | intracellular | - | - | -
MNXR62124_i | (S)-4,5-dihydroxypentane-2,3-dione <=> (2R,4S)-2-methyl-2,4-dihydroxydihydrofuran-3-one | intracellular | - | - | -
MNXR62125_i | H2O + (2R,4S)-2-methyl-2,4-dihydroxydihydrofuran-3-one <=> (2R,4S)-2-methyltetrahydrofuran-2,3,3,4-tetrol | intracellular | - | - | -
MNXR63002_i | 2-Hydroxy-2,4-pentadienoate <=> (3Z)-2-oxopent-3-enoate | intracellular | - | - | -
MNXR62919_i | H2O + phosphatidylglycerophosphate (1-octadecenoyl(9Z), 2-palmitoyl) <=> phosphate + 1-18:1-2-16:0-phosphatidylglycerol | intracellular | 3.1.3.27 | MetaCyc_GHUT_1732_MONOMER | -
MNXR62102_i | ATP + cob(I)yrinate a,c-diamide <=> adenosylcob(III)yrinate a,c-diamide + triphosphate(4-) | intracellular | 2.5.1.17 | MetaCyc_GHUT_340_MONOMER | -
MNXR22398_i | 2,3-diketogulonate <=> 2-carboxy-L-xylonolactone | intracellular | - | - | -
MNXR22399_i | H2O + 2-carboxy-L-xylonolactone <=> H(+) + 2-carboxy-L-threo-pentonate | intracellular | - | - | -
MNXR22400_i | cyclic- 3,4-O-oxalyl-L-threonate <=> cyclic-2,3-O-oxalyl-L-threonate | intracellular | - | - | -
MNXR20475_i | H(+) + a kanamycin-3-phosphate + ADP <=> kanamycins + ATP | intracellular | 2.7.1.95 | MetaCyc_GHUT_243_MONOMER | -
MNXR37677_i | purine ribonucleoside + arsenate(2-) <=> ribose-1-arsenate + purine nucleobase | intracellular | 2.4.2.1 | MetaCyc_GHUT_1706_MONOMER | -
RXN-14029 | a purine 2'-deoxyribonucleoside: + phosphate <=> purine nucleobase + 2-deoxy-alpha-D-ribose 1-phosphate(2-) | intracellular | - | MetaCyc_GHUT_1706_MONOMER | -
MNXR37237_i | purine ribonucleoside + phosphate <=> alpha-D-ribose 1-phosphate(2-) + purine nucleobase | intracellular | 2.4.2.1 | MetaCyc_GHUT_1706_MONOMER | -
MNXR24324_i | AMP + RNase II substrate with no poly-A tail <=> RNase II poly-A substrate mRNA | intracellular | 3.1.13.1 | MetaCyc_GHUT_686_MONOMER | -
MNXR63859_i | double-stranded DNA <=> a 5'-phosphooligonucleotide | intracellular | 3.1.11.5 | MetaCyc_GHUT_685_MONOMER | -
MNXR56026_i | H(+) + UDP-N-acetylmuramoyl-L-alanyl-D-gamma-glutamyl-meso-2,6-diaminoheptanedioate(4-) + ADP + phosphate <=> ATP + UDP-N-acetyl-alpha-D-muramate + L-Ala-D-Glu-meso-A2pm | intracellular | 6.3.2.- | MetaCyc_GHUT_1624_MONOMER | -
MNXR62026_i | (6S)-5,6,7,8-tetrahydrofolate + N-formylmethionyl-tRNA(fMet) <=> 10-formyltetrahydrofolate(2-) + L-methionyl-tRNA(fMet) | intracellular | 2.1.2.9 | MetaCyc_GHUT_1615_MONOMER | -
BIOMASS_REACTION | glycine + L-tyrosine zwitterion + L-aspartate(1-) + L-lysinium(1+) + L-threonine zwitterion + L-isoleucine zwitterion + L-leucine zwitterion + L-valine zwitterion + L-argininium(1+) + L-asparagine zwitterion + glutamate(1-) + L-glutamine zwitterion + L-proline + L-histidine zwitterion + L-alanine zwitterion + L-serine + L-cysteine zwitterion + L-methionine zwitterion + L-phenylalanine + L-tryptophan zwitterion + AMP + GMP(3-) + CMP + UMP(2-) + dAMP + dGMP(2-) + dCMP(2-) + dTMP + glycogen + ATP => ADP + phosphate + biomass | biomass | - | - | -
MNXR19827_i | polypeptide <=> 2 polypeptide | intracellular | 3.4.11.-, 3.4.11.2, 3.4.21.- | MetaCyc_GHUT_671_MONOMER | -
MNXR20651_i | ATP + long chain polyphosphate <=> long chain polyphosphate + ADP | intracellular | 2.7.4.1 | MetaCyc_GHUT_1077_MONOMER | -